One subsystem of AGORA2 Staphylococcus epidermidis NIHLM008, a genome-scale metabolic model of Staphylococcus epidermidis NIHLM008, version 2.01: 11 reactions and 9 genes.

1. L-alanine dehydrogenase, EC 1.4.1.1
   L-alanine + Water + Nicotinamide adenine dinucleotide → proton + Nicotinamide adenine dinucleotide - reduced + Ammonium + Pyruvate  (cytosol)
   Genes: 979217.3.126.peg

2. ala-L[c]:3-oxopropanoate aminotransferase, EC 2.6.1.18
   2-methyl-3-oxopropanoate + L-alanine ⇌ (S)-3-aminoisobutyric acid + Pyruvate  (cytosol)
   Genes: dat

3. Alanine Racemase, EC 5.1.1.1
   L-alanine ⇌ D-alanine  (cytosol)
   Genes: 979217.3.2036.peg

4. D-alanine--D-alanine ligase (EC 6.3.2.4)
   2 D-alanine + ATP → ADP + D-Alanyl-D-alanine + proton + hydrogenphosphate  (cytosol)

5. D-Aspartate:2-oxoglutarate aminotransferase
   4-hydroxy-2-oxoglutarate(2-) + D-aspartate ⇌ erythro-4-hydroxy-L-glutamate(1-) + Oxaloacetate  (cytosol)
   Genes: dat

6. Aspartate Transaminase, EC 2.6.1.1
   2-Oxoglutarate + L-aspartate ⇌ L-glutamate + Oxaloacetate  (cytosol)
   Genes: 979217.3.2267.peg

7. N-Acetyl-L-Aspartate Amidohydrolase, EC 3.5.1.15
   N-acetyl-L-aspartate(2-) + Water → Acetate + L-aspartate  (cytosol)
   Genes: HMPREF9977_RS00305

8. Argininosuccinate Synthase, EC 6.3.4.5
   L-aspartate + ATP + L-citrulline → AMP + N(omega)-(L-Arginino)succinate + proton + Diphosphate  (cytosol)
   Genes: 979217.3.837_23.peg

9. Argininosuccinate Lyase, EC 4.3.2.1
   N(omega)-(L-Arginino)succinate ⇌ L-arginine + Fumarate  (cytosol)
   Genes: 979217.3.2242_25.peg or 979217.3.838_26.peg

10. Asparagine Synthase (Glutamine-Hydrolysing), EC 6.3.5.4
   L-aspartate + ATP + L-glutamine + Water → AMP + L-asparagine + L-glutamate + proton + Diphosphate  (cytosol)

11. L-Asparagine Amidohydrolase / Cyanoamino Acid Metabolism / Nitrogen Metabolism Ec:3.5.1.1 Ec:3.5.1.38
   L-asparagine + Water → L-aspartate + Ammonium  (cytosol)
   Genes: 979217.3.340_15.peg

Genes: 979217.3.126.peg, 979217.3.2036.peg, 979217.3.2242_25.peg, 979217.3.838_26.peg, 979217.3.837_23.peg, 979217.3.2267.peg, dat, HMPREF9977_RS00305, 979217.3.340_15.peg

Subsystem: Alanine and aspartate metabolism